One subsystem of Robinsoniella_peoriensis_WT_SEED_model (LuisSoares/MMinte), a genome-scale metabolic model of Robinsoniella peoriensis: 11 reactions and 11 genes.
The model file names no subsystems; reactions are grouped by the subsystem or pathway that their identifiers have in BiGG, VMH, KEGG or MetaCyc, so a group may be only a fragment of its pathway.

reaction | equation | compartment | EC | gene rule | PMID
CoA:apo-[acyl-carrier-protein] pantetheinephosphotransferase | CoA + apo-ACP <=> Adenosine 3-5-bisphosphate + ACP | cytosol_0 | 2.7.8.-, 2.7.8.7 | fig|180332.3.peg.4142 | -
ATP:pantothenate 4'-phosphotransferase | ATP + PAN <=> ADP + H+ + 4-phosphopantothenate | cytosol_0 | 2.7.1.33 | fig|180332.3.peg.532 | -
4 Phosphopantothenate L cysteine ligase | CTP + L-Cysteine + 4-phosphopantothenate => PPi + CMP + 2 H+ + (R)-4'-Phosphopantothenoyl-L-cysteine | cytosol_0 | 6.3.2.5 | fig|180332.3.peg.530 | -
N-[(R)-4'-Phosphopantothenoyl]-L-cysteine carboxy-lyase | H+ + (R)-4'-Phosphopantothenoyl-L-cysteine => CO2 + Phosphopantetheine | cytosol_0 | 4.1.1.36 | fig|180332.3.peg.530 and fig|180332.3.peg.530 | -
ATP:pantetheine-4'-phosphate adenylyltransferase | ATP + Phosphopantetheine <=> PPi + Dephospho-CoA | cytosol_0 | 2.7.7.3 | fig|180332.3.peg.4555 or fig|180332.3.peg.37 | -
ATP:dephospho-CoA 3'-phosphotransferase | ATP + Dephospho-CoA => ADP + CoA + H+ | cytosol_0 | 2.7.1.24 | fig|180332.3.peg.3403 | -
4 Phosphopantothenate L cysteine ligase | ATP + L-Cysteine + 4-phosphopantothenate => PPi + AMP + 2 H+ + (R)-4'-Phosphopantothenoyl-L-cysteine | cytosol_0 | 6.3.2.5, 6.3.2.51 | fig|180332.3.peg.530 | -
Pantoate NADP 2 oxidoreductase | NADP + Pantoate <=> NADPH + H+ + 2-Dehydropantoate | cytosol_0 | 1.1.1.169 | fig|180332.3.peg.2376 | -
5 10 Methylenetetrahydrofolate 3 methyl 2 oxobutanoate hydroxymethyltransferase | H2O + 3-Methyl-2-oxobutanoate + 5-10-Methylenetetrahydrofolate <=> Tetrahydrofolate + 2-Dehydropantoate | cytosol_0 | 2.1.2.11 | fig|180332.3.peg.281 | -
2,3-Dihydroxy-3-methylbutanoate:NADP+ oxidoreductase (isomerizing) | NADPH + H+ + ALCTT <=> NADP + 2,3-Dihydroxy-isovalerate | cytosol_0 | 1.1.1.86 | fig|180332.3.peg.2376 or fig|180332.3.peg.2376 | -
2,3-Dihydroxy-3-methylbutanoate hydro-lyase | 2,3-Dihydroxy-isovalerate => H2O + 3-Methyl-2-oxobutanoate | cytosol_0 | 4.2.1.9 | fig|180332.3.peg.3669 or fig|180332.3.peg.1666 or fig|180332.3.peg.5028 | -

Subsystem: Pantothenate and CoA biosynthesis